Reactions with no subsystem in Saccharomyces cerevisiae S288C (part 4 of 8)
Subsystem of sboModelWorkspacePostProteins (franciscozorrilla/Chalmers-iGEM2018), a genome-scale metabolic model of Saccharomyces cerevisiae S288C. It holds 1504 reactions and 260 genes.

- triglyceride (1-16:0, 2-18:1, 3-16:1) [endoplasmic reticulum membrane] -> 0.831358 triglyceride backbone [endoplasmic reticulum membrane] + 0.256429 C16:0 chain [cytoplasm] + 0.254413 C16:1 chain [cytoplasm] + 0.282467 C18:1 chain [cytoplasm]. triglyceride (1-16:0, 2-18:1, 3-16:1) [endoplasmic reticulum membrane] SLIME rxn, no gene assigned.
- triglyceride (1-16:1, 2-16:1, 3-16:1) [endoplasmic reticulum membrane] -> 0.801288 triglyceride backbone [endoplasmic reticulum membrane] + 0.763239 C16:1 chain [cytoplasm]. triglyceride (1-16:1, 2-16:1, 3-16:1) [endoplasmic reticulum membrane] SLIME rxn, no gene assigned.
- triglyceride (1-16:1, 2-18:1, 3-16:1) [endoplasmic reticulum membrane] -> 0.829342 triglyceride backbone [endoplasmic reticulum membrane] + 0.508826 C16:1 chain [cytoplasm] + 0.282467 C18:1 chain [cytoplasm]. triglyceride (1-16:1, 2-18:1, 3-16:1) [endoplasmic reticulum membrane] SLIME rxn, no gene assigned.
- triglyceride (1-18:0, 2-16:1, 3-16:1) [endoplasmic reticulum membrane] -> 0.831358 triglyceride backbone [endoplasmic reticulum membrane] + 0.508826 C16:1 chain [cytoplasm] + 0.284483 C18:0 chain [cytoplasm]. triglyceride (1-18:0, 2-16:1, 3-16:1) [endoplasmic reticulum membrane] SLIME rxn, no gene assigned.
- triglyceride (1-18:0, 2-18:1, 3-16:1) [endoplasmic reticulum membrane] -> 0.859411 triglyceride backbone [endoplasmic reticulum membrane] + 0.254413 C16:1 chain [cytoplasm] + 0.284483 C18:0 chain [cytoplasm] + 0.282467 C18:1 chain [cytoplasm]. triglyceride (1-18:0, 2-18:1, 3-16:1) [endoplasmic reticulum membrane] SLIME rxn, no gene assigned.
- triglyceride (1-18:1, 2-16:1, 3-16:1) [endoplasmic reticulum membrane] -> 0.829342 triglyceride backbone [endoplasmic reticulum membrane] + 0.508826 C16:1 chain [cytoplasm] + 0.282467 C18:1 chain [cytoplasm]. triglyceride (1-18:1, 2-16:1, 3-16:1) [endoplasmic reticulum membrane] SLIME rxn, no gene assigned.
- triglyceride (1-18:1, 2-18:1, 3-16:1) [endoplasmic reticulum membrane] -> 0.857395 triglyceride backbone [endoplasmic reticulum membrane] + 0.254413 C16:1 chain [cytoplasm] + 0.564934 C18:1 chain [cytoplasm]. triglyceride (1-18:1, 2-18:1, 3-16:1) [endoplasmic reticulum membrane] SLIME rxn, no gene assigned.
- triglyceride (1-16:0, 2-16:1, 3-18:0) [endoplasmic reticulum membrane] -> 0.833373 triglyceride backbone [endoplasmic reticulum membrane] + 0.256429 C16:0 chain [cytoplasm] + 0.254413 C16:1 chain [cytoplasm] + 0.284483 C18:0 chain [cytoplasm]. triglyceride (1-16:0, 2-16:1, 3-18:0) [endoplasmic reticulum membrane] SLIME rxn, no gene assigned.
- triglyceride (1-16:0, 2-18:1, 3-18:0) [endoplasmic reticulum membrane] -> 0.861427 triglyceride backbone [endoplasmic reticulum membrane] + 0.256429 C16:0 chain [cytoplasm] + 0.284483 C18:0 chain [cytoplasm] + 0.282467 C18:1 chain [cytoplasm]. triglyceride (1-16:0, 2-18:1, 3-18:0) [endoplasmic reticulum membrane] SLIME rxn, no gene assigned.
- triglyceride (1-16:1, 2-16:1, 3-18:0) [endoplasmic reticulum membrane] -> 0.831358 triglyceride backbone [endoplasmic reticulum membrane] + 0.508826 C16:1 chain [cytoplasm] + 0.284483 C18:0 chain [cytoplasm]. triglyceride (1-16:1, 2-16:1, 3-18:0) [endoplasmic reticulum membrane] SLIME rxn, no gene assigned.
- triglyceride (1-16:1, 2-18:1, 3-18:0) [endoplasmic reticulum membrane] -> 0.859411 triglyceride backbone [endoplasmic reticulum membrane] + 0.254413 C16:1 chain [cytoplasm] + 0.284483 C18:0 chain [cytoplasm] + 0.282467 C18:1 chain [cytoplasm]. triglyceride (1-16:1, 2-18:1, 3-18:0) [endoplasmic reticulum membrane] SLIME rxn, no gene assigned.
- triglyceride (1-18:0, 2-16:1, 3-18:0) [endoplasmic reticulum membrane] -> 0.861427 triglyceride backbone [endoplasmic reticulum membrane] + 0.254413 C16:1 chain [cytoplasm] + 0.568965 C18:0 chain [cytoplasm]. triglyceride (1-18:0, 2-16:1, 3-18:0) [endoplasmic reticulum membrane] SLIME rxn, no gene assigned.
- triglyceride (1-18:0, 2-18:1, 3-18:0) [endoplasmic reticulum membrane] -> 0.889481 triglyceride backbone [endoplasmic reticulum membrane] + 0.568965 C18:0 chain [cytoplasm] + 0.282467 C18:1 chain [cytoplasm]. triglyceride (1-18:0, 2-18:1, 3-18:0) [endoplasmic reticulum membrane] SLIME rxn, no gene assigned.
- triglyceride (1-18:1, 2-16:1, 3-18:0) [endoplasmic reticulum membrane] -> 0.859411 triglyceride backbone [endoplasmic reticulum membrane] + 0.254413 C16:1 chain [cytoplasm] + 0.284483 C18:0 chain [cytoplasm] + 0.282467 C18:1 chain [cytoplasm]. triglyceride (1-18:1, 2-16:1, 3-18:0) [endoplasmic reticulum membrane] SLIME rxn, no gene assigned.
- triglyceride (1-18:1, 2-18:1, 3-18:0) [endoplasmic reticulum membrane] -> 0.887465 triglyceride backbone [endoplasmic reticulum membrane] + 0.284483 C18:0 chain [cytoplasm] + 0.564934 C18:1 chain [cytoplasm]. triglyceride (1-18:1, 2-18:1, 3-18:0) [endoplasmic reticulum membrane] SLIME rxn, no gene assigned.
- triglyceride (1-16:0, 2-16:1, 3-18:1) [endoplasmic reticulum membrane] -> 0.831358 triglyceride backbone [endoplasmic reticulum membrane] + 0.256429 C16:0 chain [cytoplasm] + 0.254413 C16:1 chain [cytoplasm] + 0.282467 C18:1 chain [cytoplasm]. triglyceride (1-16:0, 2-16:1, 3-18:1) [endoplasmic reticulum membrane] SLIME rxn, no gene assigned.
- triglyceride (1-16:0, 2-18:1, 3-18:1) [endoplasmic reticulum membrane] -> 0.859411 triglyceride backbone [endoplasmic reticulum membrane] + 0.256429 C16:0 chain [cytoplasm] + 0.564934 C18:1 chain [cytoplasm]. triglyceride (1-16:0, 2-18:1, 3-18:1) [endoplasmic reticulum membrane] SLIME rxn, no gene assigned.
- triglyceride (1-16:1, 2-16:1, 3-18:1) [endoplasmic reticulum membrane] -> 0.829342 triglyceride backbone [endoplasmic reticulum membrane] + 0.508826 C16:1 chain [cytoplasm] + 0.282467 C18:1 chain [cytoplasm]. triglyceride (1-16:1, 2-16:1, 3-18:1) [endoplasmic reticulum membrane] SLIME rxn, no gene assigned.
- triglyceride (1-16:1, 2-18:1, 3-18:1) [endoplasmic reticulum membrane] -> 0.857395 triglyceride backbone [endoplasmic reticulum membrane] + 0.254413 C16:1 chain [cytoplasm] + 0.564934 C18:1 chain [cytoplasm]. triglyceride (1-16:1, 2-18:1, 3-18:1) [endoplasmic reticulum membrane] SLIME rxn, no gene assigned.
- triglyceride (1-18:0, 2-16:1, 3-18:1) [endoplasmic reticulum membrane] -> 0.859411 triglyceride backbone [endoplasmic reticulum membrane] + 0.254413 C16:1 chain [cytoplasm] + 0.284483 C18:0 chain [cytoplasm] + 0.282467 C18:1 chain [cytoplasm]. triglyceride (1-18:0, 2-16:1, 3-18:1) [endoplasmic reticulum membrane] SLIME rxn, no gene assigned.
- triglyceride (1-18:0, 2-18:1, 3-18:1) [endoplasmic reticulum membrane] -> 0.887465 triglyceride backbone [endoplasmic reticulum membrane] + 0.284483 C18:0 chain [cytoplasm] + 0.564934 C18:1 chain [cytoplasm]. triglyceride (1-18:0, 2-18:1, 3-18:1) [endoplasmic reticulum membrane] SLIME rxn, no gene assigned.
- triglyceride (1-18:1, 2-16:1, 3-18:1) [endoplasmic reticulum membrane] -> 0.857395 triglyceride backbone [endoplasmic reticulum membrane] + 0.254413 C16:1 chain [cytoplasm] + 0.564934 C18:1 chain [cytoplasm]. triglyceride (1-18:1, 2-16:1, 3-18:1) [endoplasmic reticulum membrane] SLIME rxn, no gene assigned.
- triglyceride (1-18:1, 2-18:1, 3-18:1) [endoplasmic reticulum membrane] -> 0.885449 triglyceride backbone [endoplasmic reticulum membrane] + 0.8474 C18:1 chain [cytoplasm]. triglyceride (1-18:1, 2-18:1, 3-18:1) [endoplasmic reticulum membrane] SLIME rxn, no gene assigned.
- (1->3)-beta-D-glucan [cell envelope] <-> (1->3)-beta-D-glucan [cytoplasm]. (1->3)-beta-D-glucan transport, no gene assigned.
- 1D-myo-inositol 1-phosphate [endoplasmic reticulum] <-> 1D-myo-inositol 1-phosphate [cytoplasm]. 1D-myo-inositol 1-phosphate transport, no gene assigned.
- 7-phospho-2-dehydro-3-deoxy-D-arabino-heptonic acid [cytoplasm] <-> 7-phospho-2-dehydro-3-deoxy-D-arabino-heptonic acid [mitochondrion]. 2-dehydro-3-deoxy-D-arabino-heptonate7-phohsphate transport, no gene assigned.
- 2-dehydropantoate [cytoplasm] <-> 2-dehydropantoate [mitochondrion]. 2-dehydropantoate transport, no gene assigned.
- 2-isopropylmalate [cytoplasm] <-> 2-isopropylmalate [extracellular]. 2-isopropylmalate transport, no gene assigned.
- 2-isopropylmalate [cytoplasm] <-> 2-isopropylmalate [mitochondrion]. 2-isopropylmalate transport, no gene assigned.
- 2-methylbutanol [cytoplasm] <-> 2-methylbutanol [extracellular]. 2-methyl-1-butanol transport, no gene assigned.
- 2-methylbutanol [cytoplasm] <-> 2-methylbutanol [mitochondrion]. 2-methyl-1-butanol transport, no gene assigned.
- 2-methylbutanal [cytoplasm] <-> 2-methylbutanal [extracellular]. 2-methylbutanal transport, no gene assigned.
- 2-methylbutanal [cytoplasm] <-> 2-methylbutanal [mitochondrion]. 2-methylbutanal transport, no gene assigned.
- isobutyraldehyde [cytoplasm] <-> isobutyraldehyde [extracellular]. 2-methylpropanal transport, no gene assigned.
- isobutyraldehyde [cytoplasm] <-> isobutyraldehyde [mitochondrion]. 2-methylpropanal transport, no gene assigned.
- 2-oxobutanoate [cytoplasm] <-> 2-oxobutanoate [mitochondrion]. 2-oxobutanoate transporter, no gene assigned.
- 2-phenylethanol [extracellular] <-> 2-phenylethanol [cytoplasm]. 2-phenylethanol transport, no gene assigned.
- 2-phenylethanol [mitochondrion] <-> 2-phenylethanol [cytoplasm]. 2-phenylethanol transport, no gene assigned.
- (2S)-2-isopropyl-3-oxosuccinate [cytoplasm] <-> (2S)-2-isopropyl-3-oxosuccinate [mitochondrion]. 3-carboxy-4-methyl-2-oxopentanoate transport, no gene assigned.
- (S)-3-methyl-2-oxopentanoate [extracellular] <-> (S)-3-methyl-2-oxopentanoate [cytoplasm]. 3-methyl-oxopentanoate trasport, no gene assigned.
- (S)-3-methyl-2-oxopentanoate [cytoplasm] <-> (S)-3-methyl-2-oxopentanoate [mitochondrion]. 3-methyl-2-oxopentanoate transport, no gene assigned.
- 3-methylbutanal [cytoplasm] <-> 3-methylbutanal [extracellular]. 3-methylbutanal transport, no gene assigned.
- 3-methylbutanal [cytoplasm] <-> 3-methylbutanal [mitochondrion]. 3-methylbutanal transport, no gene assigned.
- 3-hexaprenyl-4-hydroxybenzoic acid [cytoplasm] <-> 3-hexaprenyl-4-hydroxybenzoic acid [mitochondrion]. 3-octaprenyl-4-hydroxybenzoate transport, no gene assigned.
- 5'-phosphoribosyl-5-aminoimidazole + 2 H+ -> 4-amino-5-hydroxymethyl-2-methylpyrimidine + glycolaldehyde + phosphate in the cytoplasm. 4-amino-5-hydroxymethyl-2-methylpyrimidine synthetase, encoded by THI5.
- glycolaldehyde [cytoplasm] <-> glycolaldehyde [mitochondrion]. glycoaldehyde transport, no gene assigned.
- glycolaldehyde [extracellular] <-> glycolaldehyde [cytoplasm]. glycoaldehyde transport, no gene assigned.
- 4-hydroxy-2-oxoglutarate [cytoplasm] <-> 4-hydroxy-2-oxoglutarate [mitochondrion]. 4-hydroxy-2-oxoglutarate transport, no gene assigned.
- 4-hydroxy-2-oxoglutarate [cytoplasm] <-> 4-hydroxy-2-oxoglutarate [peroxisome]. 4-hydroxy-2-oxoglutarate transport, no gene assigned.
- AMP + H2O -> adenosine + phosphate in the cytoplasm. 5'-nucleotidase (AMP), no gene assigned.
- dCMP + H2O -> deoxycytidine + phosphate in the cytoplasm. 5'-nucleotidase (dCMP), no gene assigned.
- 5-formyltetrahydrofolic acid + ATP -> 5,10-methenyl-THF + ADP + phosphate in the mitochondrion. 5-formethyltetrahydrofolate cyclo-ligase, encoded by FAU1.
- 7,8-diaminononanoate [extracellular] <-> 7,8-diaminononanoate [cytoplasm]. 7,8-diaminononanoate transport, no gene assigned.
- acetaldehyde [mitochondrion] <-> acetaldehyde [cytoplasm]. acetaldehyde transport, no gene assigned.
- acetaldehyde [extracellular] <-> acetaldehyde [cytoplasm]. acetaldehyde transport, no gene assigned.
- O-acetylcarnitine [peroxisome] -> O-acetylcarnitine [cytoplasm]. acetylcarnitine transport, no gene assigned.
- ADP [cytoplasm] <-> ADP [nucleus]. ADP transport, no gene assigned.
- ADP [cytoplasm] <-> ADP [endoplasmic reticulum]. ADP transport, no gene assigned.
- AMP [nucleus] <-> AMP [cytoplasm]. AMP transport, no gene assigned.
- ATP [cytoplasm] <-> ATP [nucleus]. ATP diffusion, no gene assigned.
- ATP [cytoplasm] <-> ATP [endoplasmic reticulum]. ATP transport, no gene assigned.
- CO2 + H2O <-> bicarbonate + H+ in the mitochondrion. bicarbonate formation, no gene assigned.
- CO2 + H2O <-> bicarbonate + H+ in the nucleus. bicarbonate formation, no gene assigned.
- bicarbonate [cytoplasm] <-> bicarbonate [nucleus]. bicarbonate transport, no gene assigned.
- CO2 + H2O <-> bicarbonate + H+ in the cytoplasm. bicarbonate formation, encoded by NCE103.
- CO2 + H2O <-> bicarbonate + H+ in the extracellular. bicarbonate formation, no gene assigned.
- ceramide-1 (C24) [Golgi] <-> ceramide-1 (C24) [endoplasmic reticulum]. ceramide transport, no gene assigned.
- ceramide-1 (C24) + H+ + NADPH + oxygen -> ceramide-2' (C24) + H2O + NADP(+) in the endoplasmic reticulum. ceramide-1 hydroxylase (24C) (EC 1.-.-.-), encoded by SCS7.
- ceramide-2' (C24) [endoplasmic reticulum] <-> ceramide-2' (C24) [Golgi]. ceramide-2' (sphinganine:n-C24:0OH) transport, no gene assigned.
- ceramide-2' (C24) [Golgi] + 1-phosphatidyl-1D-myo-inositol (1-16:0, 2-16:1) [Golgi membrane] -> inositol-P-ceramide B' (C24) [Golgi] + diglyceride (1-16:0, 2-16:1) [Golgi membrane]. IPC synthase (PI (1-16:0, 2-16:1) ceramide-2' (C24)) (EC 2.-.-.-), encoded by KEI1 and AUR1.
- inositol-P-ceramide B' (C24) [Golgi] -> 0.910264 inositol-P-ceramide backbone [Golgi] + 0.284483 C18:0 chain [cytoplasm] + 0.368644 C24:0 chain [cytoplasm]. inositol-P-ceramide B' (C24) [Golgi] SLIME rxn, no gene assigned.
- inositol-P-ceramide backbone [Golgi] -> inositol-P-ceramide backbone [cytoplasm]. inositol-P-ceramide transport, no gene assigned.
- inositol-P-ceramide B' (C24) [Golgi] <-> inositol-P-ceramide B' (C24) [endoplasmic reticulum]. IPC transport, no gene assigned.
- ceramide-2' (C24) [Golgi] + 1-phosphatidyl-1D-myo-inositol (1-16:1, 2-16:1) [Golgi membrane] -> inositol-P-ceramide B' (C24) [Golgi] + diglyceride (1-16:1, 2-16:1) [Golgi membrane]. IPC synthase (PI (1-16:1, 2-16:1) ceramide-2' (C24)) (EC 2.-.-.-), encoded by KEI1 and AUR1.
- ceramide-2' (C24) [Golgi] + 1-phosphatidyl-1D-myo-inositol (1-18:0, 2-16:1) [Golgi membrane] -> inositol-P-ceramide B' (C24) [Golgi] + diglyceride (1-18:0, 2-16:1) [Golgi membrane]. IPC synthase (PI (1-18:0, 2-16:1) ceramide-2' (C24)) (EC 2.-.-.-), encoded by KEI1 and AUR1.
- ceramide-2' (C24) [Golgi] + 1-phosphatidyl-1D-myo-inositol (1-18:1, 2-16:1) [Golgi membrane] -> inositol-P-ceramide B' (C24) [Golgi] + diglyceride (1-18:1, 2-16:1) [Golgi membrane]. IPC synthase (PI (1-18:1, 2-16:1) ceramide-2' (C24)) (EC 2.-.-.-), encoded by KEI1 and AUR1.
- ceramide-2' (C24) [Golgi] + 1-phosphatidyl-1D-myo-inositol (1-16:0, 2-18:1) [Golgi membrane] -> inositol-P-ceramide B' (C24) [Golgi] + diglyceride (1-16:0, 2-18:1) [Golgi membrane]. IPC synthase (PI (1-16:0, 2-18:1) ceramide-2' (C24)) (EC 2.-.-.-), encoded by KEI1 and AUR1.
- ceramide-2' (C24) [Golgi] + 1-phosphatidyl-1D-myo-inositol (1-16:1, 2-18:1) [Golgi membrane] -> inositol-P-ceramide B' (C24) [Golgi] + diglyceride (1-16:1, 2-18:1) [Golgi membrane]. IPC synthase (PI (1-16:1, 2-18:1) ceramide-2' (C24)) (EC 2.-.-.-), encoded by KEI1 and AUR1.
- ceramide-2' (C24) [Golgi] + 1-phosphatidyl-1D-myo-inositol (1-18:0, 2-18:1) [Golgi membrane] -> inositol-P-ceramide B' (C24) [Golgi] + diglyceride (1-18:0, 2-18:1) [Golgi membrane]. IPC synthase (PI (1-18:0, 2-18:1) ceramide-2' (C24)) (EC 2.-.-.-), encoded by KEI1 and AUR1.
- ceramide-2' (C24) [Golgi] + 1-phosphatidyl-1D-myo-inositol (1-18:1, 2-18:1) [Golgi membrane] -> inositol-P-ceramide B' (C24) [Golgi] + diglyceride (1-18:1, 2-18:1) [Golgi membrane]. IPC synthase (PI (1-18:1, 2-18:1) ceramide-2' (C24)) (EC 2.-.-.-), encoded by KEI1 and AUR1.
- ceramide-2' (C24) [Golgi] -> 0.668141 ceramide backbone [Golgi] + 0.284483 C18:0 chain [cytoplasm] + 0.368644 C24:0 chain [cytoplasm]. ceramide-2' (C24) [Golgi] SLIME rxn, no gene assigned.
- ceramide backbone [Golgi] -> ceramide backbone [cytoplasm]. ceramide transport, no gene assigned.
- ceramide-2 (C24) [Golgi] <-> ceramide-2 (C24) [endoplasmic reticulum]. ceramide transport, no gene assigned.
- ceramide-2 (C24) + H+ + NADPH + oxygen -> ceramide-3 (C24) + H2O + NADP(+) in the endoplasmic reticulum. ceramide-3 synthase (24C) (EC 1.-.-.-), encoded by SCS7.
- ceramide-3 (C24) + H+ + NADPH + oxygen -> ceramide-4 (C24) + H2O + NADP(+) in the endoplasmic reticulum. ceramide-4 synthase (24C) (EC 1.-.-.-), encoded by SCS7.
- ceramide-4 (C24) [Golgi] <-> ceramide-4 (C24) [endoplasmic reticulum]. ceramide transport, no gene assigned.
- ceramide-3 (C24) [endoplasmic reticulum] <-> ceramide-3 (C24) [Golgi]. ceramide-3 (Phytosphingosine:n-C24:0OH) transport, no gene assigned.
- ceramide-3 (C24) [Golgi] + 1-phosphatidyl-1D-myo-inositol (1-16:0, 2-16:1) [Golgi membrane] -> inositol-P-ceramide C (C24) [Golgi] + diglyceride (1-16:0, 2-16:1) [Golgi membrane]. IPC synthase (PI (1-16:0, 2-16:1) ceramide-3 (C24)) (EC 2.-.-.-), encoded by KEI1 and AUR1.
- inositol-P-ceramide C (C24) [Golgi] -> 0.926263 inositol-P-ceramide backbone [Golgi] + 0.284483 C18:0 chain [cytoplasm] + 0.368644 C24:0 chain [cytoplasm]. inositol-P-ceramide C (C24) [Golgi] SLIME rxn, no gene assigned.
- inositol-P-ceramide C (C24) [Golgi] <-> inositol-P-ceramide C (C24) [endoplasmic reticulum]. IPC transport, no gene assigned.
- ceramide-3 (C24) [Golgi] + 1-phosphatidyl-1D-myo-inositol (1-16:1, 2-16:1) [Golgi membrane] -> inositol-P-ceramide C (C24) [Golgi] + diglyceride (1-16:1, 2-16:1) [Golgi membrane]. IPC synthase (PI (1-16:1, 2-16:1) ceramide-3 (C24)) (EC 2.-.-.-), encoded by KEI1 and AUR1.
- ceramide-3 (C24) [Golgi] + 1-phosphatidyl-1D-myo-inositol (1-18:0, 2-16:1) [Golgi membrane] -> inositol-P-ceramide C (C24) [Golgi] + diglyceride (1-18:0, 2-16:1) [Golgi membrane]. IPC synthase (PI (1-18:0, 2-16:1) ceramide-3 (C24)) (EC 2.-.-.-), encoded by KEI1 and AUR1.
- ceramide-3 (C24) [Golgi] + 1-phosphatidyl-1D-myo-inositol (1-18:1, 2-16:1) [Golgi membrane] -> inositol-P-ceramide C (C24) [Golgi] + diglyceride (1-18:1, 2-16:1) [Golgi membrane]. IPC synthase (PI (1-18:1, 2-16:1) ceramide-3 (C24)) (EC 2.-.-.-), encoded by KEI1 and AUR1.
- ceramide-3 (C24) [Golgi] + 1-phosphatidyl-1D-myo-inositol (1-16:0, 2-18:1) [Golgi membrane] -> inositol-P-ceramide C (C24) [Golgi] + diglyceride (1-16:0, 2-18:1) [Golgi membrane]. IPC synthase (PI (1-16:0, 2-18:1) ceramide-3 (C24)) (EC 2.-.-.-), encoded by KEI1 and AUR1.
- ceramide-3 (C24) [Golgi] + 1-phosphatidyl-1D-myo-inositol (1-16:1, 2-18:1) [Golgi membrane] -> inositol-P-ceramide C (C24) [Golgi] + diglyceride (1-16:1, 2-18:1) [Golgi membrane]. IPC synthase (PI (1-16:1, 2-18:1) ceramide-3 (C24)) (EC 2.-.-.-), encoded by KEI1 and AUR1.
- ceramide-3 (C24) [Golgi] + 1-phosphatidyl-1D-myo-inositol (1-18:0, 2-18:1) [Golgi membrane] -> inositol-P-ceramide C (C24) [Golgi] + diglyceride (1-18:0, 2-18:1) [Golgi membrane]. IPC synthase (PI (1-18:0, 2-18:1) ceramide-3 (C24)) (EC 2.-.-.-), encoded by KEI1 and AUR1.
- ceramide-3 (C24) [Golgi] + 1-phosphatidyl-1D-myo-inositol (1-18:1, 2-18:1) [Golgi membrane] -> inositol-P-ceramide C (C24) [Golgi] + diglyceride (1-18:1, 2-18:1) [Golgi membrane]. IPC synthase (PI (1-18:1, 2-18:1) ceramide-3 (C24)) (EC 2.-.-.-), encoded by KEI1 and AUR1.
- ceramide-3 (C24) [Golgi] -> 0.684141 ceramide backbone [Golgi] + 0.284483 C18:0 chain [cytoplasm] + 0.368644 C24:0 chain [cytoplasm]. ceramide-3 (C24) [Golgi] SLIME rxn, no gene assigned.
- ceramide-1 (C26) [Golgi] <-> ceramide-1 (C26) [endoplasmic reticulum]. ceramide transport, no gene assigned.
- ceramide-1 (C26) + H+ + NADPH + oxygen -> ceramide-2' (C26) + H2O + NADP(+) in the endoplasmic reticulum. ceramide-1 hydroxylase (26C) (EC 1.-.-.-), encoded by SCS7.
- ceramide-2' (C26) [endoplasmic reticulum] <-> ceramide-2' (C26) [Golgi]. ceramide-2' (sphinganine:n-C26:0OH) transport, no gene assigned.
- ceramide-2' (C26) [Golgi] + 1-phosphatidyl-1D-myo-inositol (1-16:0, 2-16:1) [Golgi membrane] -> inositol-P-ceramide B' (C26) [Golgi] + diglyceride (1-16:0, 2-16:1) [Golgi membrane]. IPC synthase (PI (1-16:0, 2-16:1) ceramide-2' (C26)) (EC 2.-.-.-), encoded by KEI1 and AUR1.
- inositol-P-ceramide B' (C26) [Golgi] -> 0.938317 inositol-P-ceramide backbone [Golgi] + 0.284483 C18:0 chain [cytoplasm] + 0.396698 C26:0 chain [cytoplasm]. inositol-P-ceramide B' (C26) [Golgi] SLIME rxn, no gene assigned.
- inositol-P-ceramide B' (C26) [Golgi] <-> inositol-P-ceramide B' (C26) [endoplasmic reticulum]. IPC transport, no gene assigned.
- ceramide-2' (C26) [Golgi] + 1-phosphatidyl-1D-myo-inositol (1-16:1, 2-16:1) [Golgi membrane] -> inositol-P-ceramide B' (C26) [Golgi] + diglyceride (1-16:1, 2-16:1) [Golgi membrane]. IPC synthase (PI (1-16:1, 2-16:1) ceramide-2' (C26)) (EC 2.-.-.-), encoded by KEI1 and AUR1.
- ceramide-2' (C26) [Golgi] + 1-phosphatidyl-1D-myo-inositol (1-18:0, 2-16:1) [Golgi membrane] -> inositol-P-ceramide B' (C26) [Golgi] + diglyceride (1-18:0, 2-16:1) [Golgi membrane]. IPC synthase (PI (1-18:0, 2-16:1) ceramide-2' (C26)) (EC 2.-.-.-), encoded by KEI1 and AUR1.
- ceramide-2' (C26) [Golgi] + 1-phosphatidyl-1D-myo-inositol (1-18:1, 2-16:1) [Golgi membrane] -> inositol-P-ceramide B' (C26) [Golgi] + diglyceride (1-18:1, 2-16:1) [Golgi membrane]. IPC synthase (PI (1-18:1, 2-16:1) ceramide-2' (C26)) (EC 2.-.-.-), encoded by KEI1 and AUR1.
- ceramide-2' (C26) [Golgi] + 1-phosphatidyl-1D-myo-inositol (1-16:0, 2-18:1) [Golgi membrane] -> inositol-P-ceramide B' (C26) [Golgi] + diglyceride (1-16:0, 2-18:1) [Golgi membrane]. IPC synthase (PI (1-16:0, 2-18:1) ceramide-2' (C26)) (EC 2.-.-.-), encoded by KEI1 and AUR1.
- ceramide-2' (C26) [Golgi] + 1-phosphatidyl-1D-myo-inositol (1-16:1, 2-18:1) [Golgi membrane] -> inositol-P-ceramide B' (C26) [Golgi] + diglyceride (1-16:1, 2-18:1) [Golgi membrane]. IPC synthase (PI (1-16:1, 2-18:1) ceramide-2' (C26)) (EC 2.-.-.-), encoded by KEI1 and AUR1.
- ceramide-2' (C26) [Golgi] + 1-phosphatidyl-1D-myo-inositol (1-18:0, 2-18:1) [Golgi membrane] -> inositol-P-ceramide B' (C26) [Golgi] + diglyceride (1-18:0, 2-18:1) [Golgi membrane]. IPC synthase (PI (1-18:0, 2-18:1) ceramide-2' (C26)) (EC 2.-.-.-), encoded by KEI1 and AUR1.
- ceramide-2' (C26) [Golgi] + 1-phosphatidyl-1D-myo-inositol (1-18:1, 2-18:1) [Golgi membrane] -> inositol-P-ceramide B' (C26) [Golgi] + diglyceride (1-18:1, 2-18:1) [Golgi membrane]. IPC synthase (PI (1-18:1, 2-18:1) ceramide-2' (C26)) (EC 2.-.-.-), encoded by KEI1 and AUR1.
- ceramide-2' (C26) [Golgi] -> 0.696195 ceramide backbone [Golgi] + 0.284483 C18:0 chain [cytoplasm] + 0.396698 C26:0 chain [cytoplasm]. ceramide-2' (C26) [Golgi] SLIME rxn, no gene assigned.
- ceramide-2 (C26) [Golgi] <-> ceramide-2 (C26) [endoplasmic reticulum]. ceramide transport, no gene assigned.
- ceramide-2 (C26) + H+ + NADPH + oxygen -> ceramide-3 (C26) + H2O + NADP(+) in the endoplasmic reticulum. ceramide-3 synthase (26C) (EC 1.-.-.-), encoded by SCS7.
- ceramide-3 (C26) + H+ + NADPH + oxygen -> ceramide-4 (C26) + H2O + NADP(+) in the endoplasmic reticulum. ceramide-4 synthase (26C) (EC 1.-.-.-), encoded by SCS7.
- ceramide-4 (C26) [Golgi] <-> ceramide-4 (C26) [endoplasmic reticulum]. ceramide transport, no gene assigned.
- ceramide-3 (C26) [endoplasmic reticulum] <-> ceramide-3 (C26) [Golgi]. ceramide-3 (Phytosphingosine:n-C26:0OH) transport, no gene assigned.
- ceramide-3 (C26) [Golgi] + 1-phosphatidyl-1D-myo-inositol (1-16:0, 2-16:1) [Golgi membrane] -> inositol-P-ceramide C (C26) [Golgi] + diglyceride (1-16:0, 2-16:1) [Golgi membrane]. IPC synthase (PI (1-16:0, 2-16:1) ceramide-3 (C26)) (EC 2.-.-.-), encoded by KEI1 and AUR1.
- inositol-P-ceramide C (C26) [Golgi] -> 0.954317 inositol-P-ceramide backbone [Golgi] + 0.284483 C18:0 chain [cytoplasm] + 0.396698 C26:0 chain [cytoplasm]. inositol-P-ceramide C (C26) [Golgi] SLIME rxn, no gene assigned.
- inositol-P-ceramide C (C26) [Golgi] <-> inositol-P-ceramide C (C26) [endoplasmic reticulum]. IPC transport, no gene assigned.
- ceramide-3 (C26) [Golgi] + 1-phosphatidyl-1D-myo-inositol (1-16:1, 2-16:1) [Golgi membrane] -> inositol-P-ceramide C (C26) [Golgi] + diglyceride (1-16:1, 2-16:1) [Golgi membrane]. IPC synthase (PI (1-16:1, 2-16:1) ceramide-3 (C26)) (EC 2.-.-.-), encoded by KEI1 and AUR1.
- ceramide-3 (C26) [Golgi] + 1-phosphatidyl-1D-myo-inositol (1-18:0, 2-16:1) [Golgi membrane] -> inositol-P-ceramide C (C26) [Golgi] + diglyceride (1-18:0, 2-16:1) [Golgi membrane]. IPC synthase (PI (1-18:0, 2-16:1) ceramide-3 (C26)) (EC 2.-.-.-), encoded by KEI1 and AUR1.
- ceramide-3 (C26) [Golgi] + 1-phosphatidyl-1D-myo-inositol (1-18:1, 2-16:1) [Golgi membrane] -> inositol-P-ceramide C (C26) [Golgi] + diglyceride (1-18:1, 2-16:1) [Golgi membrane]. IPC synthase (PI (1-18:1, 2-16:1) ceramide-3 (C26)) (EC 2.-.-.-), encoded by KEI1 and AUR1.
- ceramide-3 (C26) [Golgi] + 1-phosphatidyl-1D-myo-inositol (1-16:0, 2-18:1) [Golgi membrane] -> inositol-P-ceramide C (C26) [Golgi] + diglyceride (1-16:0, 2-18:1) [Golgi membrane]. IPC synthase (PI (1-16:0, 2-18:1) ceramide-3 (C26)) (EC 2.-.-.-), encoded by KEI1 and AUR1.
- ceramide-3 (C26) [Golgi] + 1-phosphatidyl-1D-myo-inositol (1-16:1, 2-18:1) [Golgi membrane] -> inositol-P-ceramide C (C26) [Golgi] + diglyceride (1-16:1, 2-18:1) [Golgi membrane]. IPC synthase (PI (1-16:1, 2-18:1) ceramide-3 (C26)) (EC 2.-.-.-), encoded by KEI1 and AUR1.
- ceramide-3 (C26) [Golgi] + 1-phosphatidyl-1D-myo-inositol (1-18:0, 2-18:1) [Golgi membrane] -> inositol-P-ceramide C (C26) [Golgi] + diglyceride (1-18:0, 2-18:1) [Golgi membrane]. IPC synthase (PI (1-18:0, 2-18:1) ceramide-3 (C26)) (EC 2.-.-.-), encoded by KEI1 and AUR1.
- ceramide-3 (C26) [Golgi] + 1-phosphatidyl-1D-myo-inositol (1-18:1, 2-18:1) [Golgi membrane] -> inositol-P-ceramide C (C26) [Golgi] + diglyceride (1-18:1, 2-18:1) [Golgi membrane]. IPC synthase (PI (1-18:1, 2-18:1) ceramide-3 (C26)) (EC 2.-.-.-), encoded by KEI1 and AUR1.
- ceramide-3 (C26) [Golgi] -> 0.712194 ceramide backbone [Golgi] + 0.284483 C18:0 chain [cytoplasm] + 0.396698 C26:0 chain [cytoplasm]. ceramide-3 (C26) [Golgi] SLIME rxn, no gene assigned.
- chorismate -> 4-hydroxybenzoate + pyruvate in the cytoplasm. chorismate pyruvate lyase, no gene assigned.
- CMP + H2O -> cytosine + ribose-5-phosphate in the cytoplasm. CMP nucleosidase, no gene assigned.
- CO2 [cytoplasm] <-> CO2 [endoplasmic reticulum]. CO2 transport, no gene assigned.
- CO2 [nucleus] <-> CO2 [cytoplasm]. CO2 transport, no gene assigned.
- CO2 [cytoplasm] <-> CO2 [peroxisome]. CO2 transport, no gene assigned.
- CO2 [cytoplasm] <-> CO2 [mitochondrion]. CO2 transport, no gene assigned.
- CO2 [cytoplasm] <-> CO2 [extracellular]. CO2 transport, no gene assigned.
- CoA [cytoplasm] <-> CoA [endoplasmic reticulum]. coenzyme A transport, no gene assigned.
- CoA [cytoplasm] <-> CoA [nucleus]. coenzyme A transport, no gene assigned.
- CoA [peroxisome] <-> CoA [cytoplasm]. coenzyme A transport, no gene assigned.
- ATP + CMP -> ADP + CDP in the cytoplasm. cytidylate kinase (CMP), no gene assigned.
- CDP [cytoplasm] <-> CDP [nucleus]. CDP transport, no gene assigned.
- CDP [cytoplasm] <-> CDP [endoplasmic reticulum membrane]. CDP transport, cytoplasm-ER membrane, no gene assigned.
- ATP + dCMP <-> ADP + dCDP in the cytoplasm. cytidylate kinase (dCMP), no gene assigned.
- dCDP [cytoplasm] <-> dCDP [nucleus]. dCDP transport, no gene assigned.
- D-arabinose [extracellular] <-> D-arabinose [cytoplasm]. D-arabinose transport, no gene assigned.
- D-arabinose + NAD -> D-arabinono-1,4-lactone + H+ + NADH in the cytoplasm. D-arabinose 1-dehydrogenase (NAD) (EC 1.1.1.116), encoded by ARA2.
- D-erythrose 4-phosphate [cytoplasm] <-> D-erythrose 4-phosphate [mitochondrion]. D-erythrose 4-phosphate transport, no gene assigned.
- alpha-D-glucosamine 6-phosphate [extracellular] <-> alpha-D-glucosamine 6-phosphate [cytoplasm]. D-glucosamine 6-phosphate uniport, no gene assigned.
- alpha-D-glucosamine 6-phosphate + H2O -> ammonium + D-fructose 6-phosphate in the cytoplasm. glucosamine-6-phosphate deaminase, no gene assigned.
- D-glucitol [extracellular] <-> D-glucitol [cytoplasm]. D-sorbitol transport, no gene assigned.
- D-xylose [extracellular] <-> D-xylose [cytoplasm]. D-xylose transport, no gene assigned.
- ATP + H+ + H2O -> ammonium + ITP in the cytoplasm. ATP deamination, no gene assigned.
- ADP + H+ + H2O -> ammonium + IDP in the cytoplasm. ADP deamination, no gene assigned.
- deamido-NAD(+) [cytoplasm] <-> deamido-NAD(+) [nucleus]. deamino-NAD+ diffusion, no gene assigned.
- 2'-deoxyadenosine [extracellular] -> 2'-deoxyadenosine [cytoplasm]. deoxyadenosine transport, no gene assigned.
- deoxycytidine [extracellular] -> deoxycytidine [cytoplasm]. deoxycytidine transport, no gene assigned.
- 2'-deoxyguanosine [extracellular] -> 2'-deoxyguanosine [cytoplasm]. deoxyguanosine transport, no gene assigned.
- 2'-deoxyinosine [extracellular] -> 2'-deoxyinosine [cytoplasm]. deoxyinosine transport, no gene assigned.
- 2'-deoxyuridine [extracellular] -> 2'-deoxyuridine [cytoplasm]. deoxyuridine transport, no gene assigned.
- 2'-deoxyuridine + ATP -> ADP + dUMP + H+ in the cytoplasm. deoxyuridine kinase (ATP:deoxyuridine), no gene assigned.
- dUMP + H2O -> 2'-deoxyuridine + phosphate in the cytoplasm. 5'-nucleotidase (dUMP), no gene assigned.
- dUMP [cytoplasm] <-> dUMP [nucleus]. dUMP transport, no gene assigned.
- 3'-dephospho-CoA + ATP -> ADP + CoA + H+ in the cytoplasm. dephospho-CoA kinase, no gene assigned.
- dihydrofolic acid [cytoplasm] <-> dihydrofolic acid [mitochondrion]. dihydrofolate transport, no gene assigned.
- 7,8-dihydroneopterin 3'-triphosphate + H2O -> 7,8-dihydroneopterin 3'-phosphate + diphosphate + H+ in the cytoplasm. dihydroneopterin triphosphate pyrophosphatase, no gene assigned.
- 7,8-dihydroneopterin 3'-phosphate + H2O -> 7,8-dihydroneopterin + phosphate in the cytoplasm. dihydroneopterin monophosphate dephosphorylase (EC 3.6.-.-), encoded by GET3.
- 7,8-dihydroneopterin [cytoplasm] <-> 7,8-dihydroneopterin [mitochondrion]. dhnpt transport, no gene assigned.
- 7,8-dihydropteroate [cytoplasm] <-> 7,8-dihydropteroate [mitochondrion]. dihydropteroate transport, no gene assigned.
- dihydroxyacetone phosphate [mitochondrion] <-> dihydroxyacetone phosphate [cytoplasm]. dihydroxyacetone phosphate transport, no gene assigned.
- dihydroxyacetone phosphate -> methylglyoxal + phosphate in the cytoplasm. methylglyoxal synthase, no gene assigned.
- dihydroxyacetone phosphate [cytoplasm] <-> dihydroxyacetone phosphate [endoplasmic reticulum membrane]. dihydroxyacetone phosphate transport, cytoplasm-ER membrane, no gene assigned.
- dihydroxyacetone phosphate [cytoplasm] <-> dihydroxyacetone phosphate [lipid particle]. dihydroxyacetone phosphate transport, cytoplasm-lipid particle, no gene assigned.
- diphosphate [cytoplasm] <-> diphosphate [peroxisome]. diphosphate transport, no gene assigned.
- dolichyl phosphate [cytoplasm] <-> dolichyl phosphate [endoplasmic reticulum]. dolichol phosphate transport, no gene assigned.
- dTTP [extracellular] <-> dTTP [cytoplasm]. dTTP uniport, no gene assigned.
- dUDP [cytoplasm] <-> dUDP [nucleus]. dUDP diffusion, no gene assigned.
- farnesyl diphosphate [cytoplasm] <-> farnesyl diphosphate [mitochondrion]. farnesyl diphosphate transport, no gene assigned.
- myristate [extracellular] <-> myristate [cytoplasm]. myristate (n-C14:0) transport, no gene assigned.
- myristate [cytoplasm] <-> myristate [peroxisome]. fatty acid transport, no gene assigned.
- myristate [cytoplasm] <-> myristate [endoplasmic reticulum membrane]. myristate transport, cytoplasm-ER membrane, no gene assigned.
- myristate [endoplasmic reticulum membrane] <-> myristate [lipid particle]. myristate transport, ER membrane-lipid particle, no gene assigned.
- ATP + FMN + H+ -> diphosphate + FAD in the mitochondrion. FMN adenylyltransferase, encoded by FAD1.
- formate [mitochondrion] -> formate [cytoplasm]. formate transport, no gene assigned.
- formate [extracellular] <-> formate [cytoplasm]. formate transport, no gene assigned.
- ATP + D-fructose 1-phosphate -> ADP + D-fructose 1,6-bisphosphate + H+ in the cytoplasm. fructose-1-phosphate kinase, no gene assigned.
- GDP [Golgi] <-> GDP [cytoplasm]. GDP transport, no gene assigned.
- GDP [cytoplasm] <-> GDP [nucleus]. GDP transport, no gene assigned.
- D-glucose [cytoplasm] <-> D-glucose [vacuole]. glucose transport, vacuolar, encoded by VVS1 or VPS73.
- glycerol 3-phosphate [cytoplasm] <-> glycerol 3-phosphate [mitochondrion]. glycerol-3-phosphate shuttle, no gene assigned.
- glycerol 3-phosphate [mitochondrion] <-> glycerol 3-phosphate [mitochondrial membrane]. glycerol 3-phosphate transport, mitochondrion-mitochondrial membrane, no gene assigned.
- glyoxylate [cytoplasm] <-> glyoxylate [extracellular]. glyoxylate transport, no gene assigned.
- glyoxylate [cytoplasm] <-> glyoxylate [peroxisome]. glyoxylate transport, no gene assigned.
- guanosine [extracellular] -> guanosine [cytoplasm]. guanosine transport, no gene assigned.
- H+ [extracellular] -> H+ [cytoplasm]. H+ diffusion, no gene assigned.
- H+ [cytoplasm] <-> H+ [endoplasmic reticulum]. H+ diffusion, no gene assigned.
- H+ [cytoplasm] <-> H+ [Golgi]. H+ diffusion, no gene assigned.
- H+ [cytoplasm] <-> H+ [lipid particle]. H+ diffusion, no gene assigned.
- H+ [cytoplasm] <-> H+ [nucleus]. H+ diffusion, no gene assigned.
- H+ [cytoplasm] <-> H+ [peroxisome]. H+ diffusion, no gene assigned.
- H+ [cytoplasm] <-> H+ [vacuole]. H+ diffusion, no gene assigned.
- palmitate [extracellular] <-> palmitate [cytoplasm]. hexadecanoate (n-C16:0) transport, no gene assigned.
- palmitate -> 0.255421 fatty acid backbone + 0.256429 C16:0 chain in the cytoplasm. palmitate [cytoplasm] SLIME rxn, no gene assigned.
- palmitate [cytoplasm] <-> palmitate [peroxisome]. fatty acid transport, no gene assigned.
- palmitate [cytoplasm] <-> palmitate [endoplasmic reticulum membrane]. palmitate transport, cytoplasm-ER membrane, no gene assigned.
- palmitate [cytoplasm] <-> palmitate [lipid particle]. hexadecanoate (n-C16:0) transport, cytoplasm-lipid particle, no gene assigned.
- palmitate [cell envelope] <-> palmitate [cytoplasm]. palmitate transport, cell envelope-cytoplasm, no gene assigned.
- palmitate [mitochondrial membrane] <-> palmitate [cytoplasm]. palmitate transport, mitochondrial membrane-cytoplasm, no gene assigned.
- palmitoleate [extracellular] <-> palmitoleate [cytoplasm]. hexadecenoate (n-C16:1) transport, no gene assigned.
- palmitoleate -> 0.253405 fatty acid backbone + 0.254413 C16:1 chain in the cytoplasm. palmitoleate [cytoplasm] SLIME rxn, no gene assigned.
- palmitoleate [cytoplasm] <-> palmitoleate [peroxisome]. fatty acid transport, no gene assigned.
- palmitoleate [cytoplasm] <-> palmitoleate [endoplasmic reticulum membrane]. palmitoleate transport, cytoplasm-ER membrane, no gene assigned.
- palmitoleate [cytoplasm] <-> palmitoleate [lipid particle]. hexadecenoate (n-C16:1) transport, cytoplasm-lipid particle, no gene assigned.
- palmitoleate [cell envelope] <-> palmitoleate [cytoplasm]. palmitoleate transport, cell envelope-cytoplasm, no gene assigned.
- hydrogen peroxide [cytoplasm] <-> hydrogen peroxide [nucleus]. hydrogen peroxide transport, no gene assigned.
- 3-hydroxy-3-methylglutaryl-CoA [cytoplasm] <-> 3-hydroxy-3-methylglutaryl-CoA [mitochondrion]. hydroxymethylglutaryl-CoA transport, no gene assigned.
- hypoxanthine [extracellular] <-> hypoxanthine [cytoplasm]. hypoxanthine transport, no gene assigned.
- indol-3-ylacetaldehyde [cytoplasm] <-> indol-3-ylacetaldehyde [mitochondrion]. indole-3-acetaldehyde transport, no gene assigned.
- indol-3-ylacetaldehyde [cytoplasm] <-> indol-3-ylacetaldehyde [extracellular]. indole-3-acetaldehyde transport, no gene assigned.
- indole-3-acetate [cytoplasm] <-> indole-3-acetate [mitochondrion]. indole-3-acetate transport, no gene assigned.
- inosine [extracellular] -> inosine [cytoplasm]. inosine transport, no gene assigned.
- ATP + inosine -> ADP + H+ + IMP in the cytoplasm. insosine kinase, no gene assigned.
- 1-pyrroline-3-hydroxy-5-carboxylic acid + H+ + H2O -> L-4-hydroxyglutamic semialdehyde in the mitochondrion. L-1-pyrroline-3-hydroxy-5-carboxylate spontaneous conversion to L-4-hydroxyglutamate semialdehyde, no gene assigned.
- H+ + L-2-amino-3-oxobutanoate -> aminoacetone + CO2 in the cytoplasm. L-2-amino-3-oxobutanoate decarboxylation (spontaneous), no gene assigned.
- aminoacetone + H2O + oxygen -> ammonium + hydrogen peroxide + methylglyoxal in the cytoplasm. Aminoacetone:oxygen oxidoreductase(deaminating)(flavin-containing), no gene assigned.
- L-alanine [mitochondrion] -> L-alanine [cytoplasm]. L-alanine transport, no gene assigned.
- L-arabinitol [extracellular] <-> L-arabinitol [cytoplasm]. L-arabinitol transport, no gene assigned.
- L-arabinose [extracellular] <-> L-arabinose [cytoplasm]. L-arabinoase transport, no gene assigned.
- (R)-carnitine [mitochondrion] -> (R)-carnitine [cytoplasm]. L-carnitine transport, no gene assigned.
- erythro-4-hydroxy-L-glutamic acid [cytoplasm] <-> erythro-4-hydroxy-L-glutamic acid [mitochondrion]. L-erythro-4-hydroxyglutamate transport, no gene assigned.
- erythro-4-hydroxy-L-glutamic acid [cytoplasm] <-> erythro-4-hydroxy-L-glutamic acid [peroxisome]. L-erythro-4-hydroxyglutamate transport, no gene assigned.
- L-glutamic 5-semialdehyde <-> 1-pyrroline-5-carboxylate + H+ + H2O in the cytoplasm. L-glutamate 5-semialdehyde dehydratase, no gene assigned.